Nitrogen metabolism in Bacteroides sp. 43_108
Subsystem of 1896974.0 (lanl/friendlyNets), a genome-scale metabolic model of Bacteroides sp. 43_108. It holds 3 reactions and 2 genes.
The model file names no subsystems; reactions are grouped by the subsystem or pathway that their identifiers have in BiGG, VMH, KEGG or MetaCyc, so a group may be only a fragment of its pathway.

1. carbonate hydro-lyase (carbon-dioxide-forming), EC 4.2.1.1
   H2CO3 + H+ <=> H2O + CO2  (cytosol)
   Genes: OKZ26453.1

2. ammonia:NAD+ oxidoreductase, EC 1.7.1.10, 1.7.99.1
   H2O + NAD + NH3 <=> Hydroxylamine + NADH + 2 H+  (cytosol)
   Genes: OKZ13222.1

3. carbamate hydro-lyase, EC 3.5.1.110, 4.2.1.104
   Carbamate + 2 H+ => CO2 + NH3  (cytosol)